Nucleotide Salvage Pathway in an organism or community that the file does not name
Subsystem of ModelinRefCondition_phpyr_c (bgoli/cbmpy-dev), a genome-scale metabolic model of an organism or community that the file does not name. It holds 40 reactions.
The model file names no subsystems; reactions are grouped by the subsystem or pathway that their identifiers have in BiGG, VMH, KEGG or MetaCyc, so a group may be only a fragment of its pathway.

1. nicotinate-nucleotide adenylyltransferase reversible, EC 2.7.7.1, 2.7.7.18
   ATP + H+ + Nicotinate D-ribonucleotide ⇌ Diphosphate + Deamino-NAD+  (cytosol)

2. 5'-nucleotidase (AMP), EC 3.1.3.5
   H2O + AMP → Phosphate + Adenosine  (cytosol)

3. purine-nucleoside phosphorylase (Adenosine), EC 2.4.2.1
   Phosphate + Adenosine ⇌ Adenine + alpha-D-Ribose 1-phosphate  (cytosol)

4. adenine phosphoribosyltransferase, EC 2.4.2.7, 2.4.2.8
   Adenine + 5-Phospho-alpha-D-ribose 1-diphosphate → Diphosphate + AMP  (cytosol)

5. ribonucleoside-diphosphate reductase (UDP), EC 1.17.4.1
   UDP + Reduced thioredoxin → H2O + dUDP + Oxidized thioredoxin  (cytosol)

6. nucleoside-diphosphate kinase (ATP_dUDP), EC 2.7.4.6
   ATP + dUDP ⇌ ADP + dUTP  (cytosol)

7. uridylate kinase (dUMP), EC 2.7.4.13, 2.7.4.4, 2.7.4.9
   ATP + dUMP ⇌ ADP + dUDP  (cytosol)

8. thymidylate synthase, EC 2.1.1.45
   5,10-Methylenetetrahydrofolate + dUMP → 7,8-Dihydrofolate + dTMP  (cytosol)

9. dTMP kinase, EC 2.7.4.12, 2.7.4.13, 2.7.4.9
   ATP + dTMP ⇌ ADP + dTDP  (cytosol)

10. nucleoside-diphosphate kinase (ATP_dTDP), EC 2.7.4.6
   ATP + dTDP ⇌ ADP + dTTP  (cytosol)

11. nucleoside-diphosphate kinase (ATP_UDP), EC 2.7.4.6
   ATP + UDP ⇌ ADP + UTP  (cytosol)

12. Nucleoside triphosphate pyrophosphorylase (utp), EC 3.6.1.8, 3.6.1.9
   H2O + UTP → H+ + Diphosphate + UMP  (cytosol)

13. UMP kinase, EC 2.7.4.14, 2.7.4.22, 2.7.4.4
   ATP + UMP ⇌ ADP + UDP  (cytosol)

14. nucleoside-diphosphate kinase (ATP_GDP), EC 2.7.4.6
   ATP + GDP ⇌ ADP + GTP  (cytosol)

15. pyruvate kinase(3), EC 2.7.1.40
   H+ + GDP + Phosphoenolpyruvate → GTP + Pyruvate  (cytosol)

16. pyruvate kinase(2), EC 2.7.1.40
   H+ + Phosphoenolpyruvate + UDP → Pyruvate + UTP  (cytosol)

17. guanylate cyclase, EC 4.6.1.1, 4.6.1.2
   GTP → Diphosphate + 3',5'-Cyclic GMP  (cytosol)

18. ADPribose diphosphatase, EC 3.6.1.13
   H2O + ADPribose → 2 H+ + AMP + alpha-D-Ribose 5-phosphate  (cytosol)

19. thymidine kinase (ATP_thymidine), EC 2.7.1.145, 2.7.1.21
   ATP + Thymidine → ADP + H+ + dTMP  (cytosol)

20. Nucleoside triphosphate pyrophosphorylase (itp), EC 3.6.1.-, 3.6.1.8, 3.6.1.9
   ITP + H2O → IMP + Diphosphate + H+  (cytosol)

21. ribonucleoside-diphosphate reductase (GDP), EC 1.17.4.1
   GDP + Reduced thioredoxin → H2O + dGDP + Oxidized thioredoxin  (cytosol)

22. nucleoside-diphosphate kinase (ATP_dGDP), EC 2.7.4.6
   ATP + dGDP ⇌ ADP + dGTP  (cytosol)

23. Nucleoside triphosphate tripolyhydrolase, EC 3.1.5.1
   H2O + dGTP → Inorganic triphosphate + Deoxyguanosine  (cytosol)

24. ribonucleoside-diphosphate reductase (ADP), EC 1.17.4.1
   ADP + Reduced thioredoxin → H2O + dADP + Oxidized thioredoxin  (cytosol)

25. nucleoside-diphosphate kinase (ATP_dADP), EC 2.7.4.6
   ATP + dADP ⇌ ADP + dATP  (cytosol)

26. cytidylate kinase (CMP), EC 2.7.4.14, 2.7.4.25
   ATP + CMP ⇌ ADP + CDP  (cytosol)

27. nucleoside-diphosphate kinase (ATP_CDP), EC 2.7.4.6
   ATP + CDP ⇌ ADP + CTP  (cytosol)

28. Nucleoside triphosphate pyrophosphorylase (ctp), EC 3.6.1.65, 3.6.1.8, 3.6.1.9
   H2O + CTP → H+ + Diphosphate + CMP  (cytosol)

29. pyruvate kinase(4), EC 2.7.1.40
   H+ + CDP + Phosphoenolpyruvate → Pyruvate + CTP  (cytosol)

30. ribonucleoside-diphosphate reductase (CDP), EC 1.17.4.1
   CDP + Reduced thioredoxin → H2O + dCDP + Oxidized thioredoxin  (cytosol)

31. nucleoside-diphosphate kinase (ATP_dCDP), EC 2.7.4.6
   ATP + dCDP ⇌ ADP + dCTP  (cytosol)

32. dCTP deaminase, EC 3.5.4.13
   H+ + H2O + dCTP → Ammonium + dUTP  (cytosol)

33. 5'-nucleotidase (CMP), EC 3.1.3.5, 3.1.3.91
   H2O + CMP → Phosphate + Cytidine  (cytosol)

34. adenylate kinase, EC 2.7.4.3
   ATP + AMP ⇌ 2 ADP  (cytosol)

35. Nucleoside triphosphate pyrophosphorylase (gtp), EC 3.6.1.-, 3.6.1.8, 3.6.1.9
   H2O + GTP → H+ + Diphosphate + GMP  (cytosol)

36. guanylate kinase (GMP_ATP), EC 2.7.4.8
   ATP + GMP ⇌ ADP + GDP  (cytosol)

37. adenylate cyclase, EC 4.6.1.1
   ATP → Diphosphate + 3',5'-Cyclic AMP, Adenosine 3[-,5[-cyclic monophosphate, Cyclic adenylic acid  (cytosol)

38. AMP nucleosidase, EC 3.2.2.4
   H2O + AMP → alpha-D-Ribose 5-phosphate + Adenine  (cytosol)

39. Cytosine deaminase, EC 3.5.4.1
   H+ + H2O + Cytosine → Ammonium + Uracil  (cytosol)

40. uracil phosphoribosyltransferase, EC 2.4.2.9
   5-Phospho-alpha-D-ribose 1-diphosphate + Uracil → Diphosphate + UMP  (cytosol)